One subsystem of GCF_964249795.1 (pascalaldo/bigg_models_data), a genome-scale metabolic model of an organism or community that the file does not name: 14 reactions and 41 genes.
The model file names no subsystems; reactions are grouped by the subsystem or pathway that their identifiers have in BiGG, VMH, KEGG or MetaCyc, so a group may be only a fragment of its pathway.

1. Glucose 6-phosphate dehydrogenase, EC 1.1.1.363, 1.1.1.49
   D-Glucose 6-phosphate + NADP+ ⇌ 6-phospho-D-glucono-1,5-lactone + H+ + NADPH  (cytosol)
   Genes: CLOINNGCF_964249795_08555

2. 6-phosphogluconolactonase, EC 3.1.1.31
   6-phospho-D-glucono-1,5-lactone + H2O → 6-Phospho-D-gluconate + H+  (cytosol)
   Genes: CLOINNGCF_964249795_08565 or CLOINNGCF_964249795_09345

3. 6-phosphogluconate dehydratase, EC 4.2.1.12
   6-Phospho-D-gluconate → 2-Dehydro-3-deoxy-D-gluconate 6-phosphate + H2O  (cytosol)
   Genes: CLOINNGCF_964249795_16875

4. 2-dehydro-3-deoxy-phosphogluconate aldolase, EC 4.1.2.14, 4.1.2.55
   2-Dehydro-3-deoxy-D-gluconate 6-phosphate → Glyceraldehyde 3-phosphate + Pyruvate  (cytosol)
   Genes: CLOINNGCF_964249795_03790 or CLOINNGCF_964249795_06860 or CLOINNGCF_964249795_09120 or CLOINNGCF_964249795_16285 or CLOINNGCF_964249795_16380

5. Transaldolase, EC 2.2.1.2
   Glyceraldehyde 3-phosphate + Sedoheptulose 7-phosphate ⇌ D-Erythrose 4-phosphate + D-Fructose 6-phosphate  (cytosol)
   Genes: CLOINNGCF_964249795_00240 or CLOINNGCF_964249795_04745 or CLOINNGCF_964249795_20190

6. Sedoheptulose 1,7-bisphosphate D-glyceraldehyde-3-phosphate-lyase, EC 4.1.2.13
   Sedoheptulose 1,7-bisphosphate ⇌ Dihydroxyacetone phosphate + D-Erythrose 4-phosphate  (cytosol)
   Genes: CLOINNGCF_964249795_11450 or CLOINNGCF_964249795_12900 or CLOINNGCF_964249795_13715 or CLOINNGCF_964249795_16335 or CLOINNGCF_964249795_18135 or CLOINNGCF_964249795_18190

7. Transketolase, EC 2.2.1.1
   D-Erythrose 4-phosphate + D-Xylulose 5-phosphate ⇌ D-Fructose 6-phosphate + Glyceraldehyde 3-phosphate  (cytosol)
   Genes: CLOINNGCF_964249795_04465 or CLOINNGCF_964249795_04470 or CLOINNGCF_964249795_13920 or CLOINNGCF_964249795_13925 or CLOINNGCF_964249795_21685 or (CLOINNGCF_964249795_21680 and CLOINNGCF_964249795_21685)

8. Transketolase, EC 2.2.1.1
   Alpha-D-Ribose 5-phosphate + D-Xylulose 5-phosphate ⇌ Glyceraldehyde 3-phosphate + Sedoheptulose 7-phosphate  (cytosol)
   Genes: CLOINNGCF_964249795_04465 or CLOINNGCF_964249795_04470 or CLOINNGCF_964249795_13920 or CLOINNGCF_964249795_21685 or (CLOINNGCF_964249795_21680 and CLOINNGCF_964249795_21685)

9. Phosphofructokinase (s7p), EC 2.7.1.11
   ATP + Sedoheptulose 7-phosphate → ADP + H+ + Sedoheptulose 1,7-bisphosphate  (cytosol)
   Genes: CLOINNGCF_964249795_00835 or CLOINNGCF_964249795_16570

10. Phosphogluconate dehydrogenase, EC 1.1.1.351, 1.1.1.44
   6-Phospho-D-gluconate + NADP+ → CO2 + NADPH + D-Ribulose 5-phosphate  (cytosol)
   Genes: CLOINNGCF_964249795_06890 or CLOINNGCF_964249795_08560

11. Ribulose 5-phosphate 3-epimerase, EC 5.1.3.1
   D-Ribulose 5-phosphate ⇌ D-Xylulose 5-phosphate  (cytosol)
   Genes: CLOINNGCF_964249795_07415 or CLOINNGCF_964249795_11395 or CLOINNGCF_964249795_11615 or CLOINNGCF_964249795_12590 or CLOINNGCF_964249795_16435

12. Ribose-5-phosphate isomerase, EC 5.3.1.6
   Alpha-D-Ribose 5-phosphate ⇌ D-Ribulose 5-phosphate  (cytosol)
   Genes: CLOINNGCF_964249795_04110 or CLOINNGCF_964249795_05605 or CLOINNGCF_964249795_08550 or CLOINNGCF_964249795_14680 or CLOINNGCF_964249795_19125 or CLOINNGCF_964249795_21805 or CLOINNGCF_964249795_21810 or (CLOINNGCF_964249795_04110 and CLOINNGCF_964249795_21810)

13. Glucose 6 phosphate isomerase, EC 5.1.3.15, 5.3.1.9
   D-Glucose 6-phosphate ⇌ Beta D glucose 6 phosphate  (cytosol)
   Genes: CLOINNGCF_964249795_12410

14. Beta-D-Glucose-6-phosphate NADP+ 1-oxoreductase, EC 1.1.1.363, 1.1.1.49
   Beta D glucose 6 phosphate + NADP+ → 6-phospho-D-glucono-1,5-lactone + H+ + NADPH  (cytosol)
   Genes: CLOINNGCF_964249795_08555

Genes: CLOINNGCF_964249795_03790, CLOINNGCF_964249795_06860, CLOINNGCF_964249795_09120, CLOINNGCF_964249795_16285, CLOINNGCF_964249795_16380, CLOINNGCF_964249795_16875, CLOINNGCF_964249795_11450, CLOINNGCF_964249795_12900, CLOINNGCF_964249795_13715, CLOINNGCF_964249795_16335, CLOINNGCF_964249795_18135, CLOINNGCF_964249795_18190, CLOINNGCF_964249795_08555, CLOINNGCF_964249795_12410, CLOINNGCF_964249795_06890, CLOINNGCF_964249795_08560, CLOINNGCF_964249795_00835, CLOINNGCF_964249795_16570, CLOINNGCF_964249795_08565, CLOINNGCF_964249795_09345, CLOINNGCF_964249795_07415, CLOINNGCF_964249795_11395, CLOINNGCF_964249795_11615, CLOINNGCF_964249795_12590, CLOINNGCF_964249795_16435, CLOINNGCF_964249795_04110, CLOINNGCF_964249795_05605, CLOINNGCF_964249795_08550, CLOINNGCF_964249795_14680, CLOINNGCF_964249795_19125, CLOINNGCF_964249795_21805, CLOINNGCF_964249795_21810, CLOINNGCF_964249795_00240, CLOINNGCF_964249795_04745, CLOINNGCF_964249795_20190, CLOINNGCF_964249795_04465, CLOINNGCF_964249795_04470, CLOINNGCF_964249795_13920, CLOINNGCF_964249795_21685, CLOINNGCF_964249795_21680, CLOINNGCF_964249795_13925

Subsystem: Pentose phosphate pathway